One subsystem of Lactobacillus ingluviei strain DSM 14792 (Tjmoutinho/Lactobacillus), a genome-scale metabolic model of Limosilactobacillus ingluviei: 45 reactions and 36 genes.
The model file names no subsystems; reactions are grouped by the subsystem or pathway that their identifiers have in BiGG, VMH, KEGG or MetaCyc, so a group may be only a fragment of its pathway.

- ATP + CMP + H+ <=> ADP + CDP in the cytosol. ATP:CMP phosphotransferase (EC 2.7.4.14, 2.7.4.25), encoded by 148604_._4_._peg_._1436.
- CDP + trdrd => H2O + dCDP + trdox in the cytosol. 2'-Deoxycytidine diphosphate:oxidized-thioredoxin 2'-oxidoreductase (EC 1.17.4.1), encoded by 148604_._4_._peg_._350 and 148604_._4_._peg_._351 and 148604_._4_._peg_._94.
- ATP + H+ + dCMP <=> ADP + dCDP in the cytosol. ATP:dCMP phosphotransferase (EC 2.7.4.14, 2.7.4.25), encoded by 148604_._4_._peg_._1436.
- NADPH + H+ + trdox <=> NADP + trdrd in the cytosol. NADPH:oxidized-thioredoxin oxidoreductase (EC 1.6.4.5, 1.8.1.9), encoded by 148604_._4_._peg_._1897 or 148604_._4_._peg_._329.
- CTP + trdrd => H2O + dCTP + trdox in the cytosol. 2'-Deoxyuridine 5'-triphosphate:oxydized-thioredoxin 2'-oxidoreductase (EC 1.17.4.2), encoded by 148604_._4_._peg_._2004.
- UTP + trdrd => H2O + dUTP + trdox in the cytosol. 2'-Deoxyuridine 5'-triphosphate:oxydized-thioredoxin 2'-oxidoreductase (EC 1.17.4.2), encoded by 148604_._4_._peg_._2004.
- H2O + dUTP => PPi + 2 H+ + dUMP in the cytosol. dUTP nucleotidohydrolase (EC 3.6.1.19, 3.6.1.23), encoded by 148604_._4_._peg_._537.
- ATP + Deoxyuridine <=> ADP + H+ + dUMP in the cytosol. ATP:deoxyuridine 5'-phosphotransferase (EC 2.7.1.21), encoded by 148604_._4_._peg_._1969.
- ATP + H+ + dUMP <=> ADP + dUDP in the cytosol. ATP:dUMP phosphotransferase (EC 2.7.4.4, 2.7.4.9), encoded by 148604_._4_._peg_._1145.
- H2O + dUMP => Phosphate + Deoxyuridine in the cytosol. 2'-Deoxyuridine 5'-monophosphate phosphohydrolase (EC 3.1.3.5), encoded by 148604_._4_._peg_._680.
- Phosphate + Deoxyuridine <=> Uracil + deoxyribose-1-phosphate in the cytosol. deoxyuridine:orthophosphate 2-deoxy-D-ribosyltransferase (EC 2.4.2.1, 2.4.2.23, 2.4.2.3), encoded by 148604_._4_._peg_._1113 or 148604_._4_._peg_._1469.
- NAD + Hydrouracil <=> NADH + H+ + Uracil in the cytosol. 5,6-Dihydrouracil:NAD+ oxidoreductase (EC 1.3.1.1), encoded by 148604_._4_._peg_._1229.
- Uracil + ribose-5-phosphate => H2O + Pseudouridine 5'-phosphate in the cytosol. uracil hydro-lyase (adding D-ribose 5-phosphate;pseudouridine-5'-phosphate-forming) (EC 3.2.-.-, 4.2.1.70), encoded by 148604_._4_._peg_._1442 and 148604_._4_._peg_._674.
- Uracil + PRPP => PPi + H+ + UMP in the cytosol. UMP:diphosphate phospho-alpha-D-ribosyltransferase (EC 2.4.2.9), encoded by 148604_._4_._peg_._1724 and 148604_._4_._peg_._1965.
- H2O + UMP => Phosphate + Uridine in the cytosol. Uridine 5'-monophosphate phosphohydrolase (EC 3.1.3.5), encoded by 148604_._4_._peg_._680.
- Phosphate + Uridine <=> Uracil + Ribose 1-phosphate in the cytosol. Uridine:phosphate alpha-D-ribosyltransferase (EC 2.4.2.2, 2.4.2.3), encoded by 148604_._4_._peg_._1469.
- Phosphate + Cytidine <=> Cytosine + Ribose 1-phosphate in the cytosol. Cytidine:orthophosphate alpha-D-ribosyltransferase (EC 2.4.2.2), encoded by 148604_._4_._peg_._1469.
- H2O + H+ + Cytosine => NH3 + Uracil in the cytosol. Cytosine aminohydrolase (EC 3.5.4.1), encoded by 148604_._4_._peg_._100.
- GTP + Uridine <=> GDP + H+ + UMP in the cytosol. GTP:uridine 5'-phosphotransferase (EC 2.7.1.48), encoded by 148604_._4_._peg_._1657.
- ATP + H+ + UMP <=> ADP + UDP in the cytosol. ATP:UMP phosphotransferase (EC 2.7.4.14, 2.7.4.22, 2.7.4.4), encoded by 148604_._4_._peg_._1766 or 148604_._4_._peg_._1145.
- ATP + Uridine <=> ADP + H+ + UMP in the cytosol. ATP:uridine 5'-phosphotransferase (EC 2.7.1.48), encoded by 148604_._4_._peg_._1657.
- ITP + Uridine <=> H+ + IDP + UMP in the cytosol. ITP:uridine 5'-phosphotransferase (EC 2.7.1.48), encoded by 148604_._4_._peg_._1657.
- ITP + Cytidine <=> CMP + H+ + IDP in the cytosol. ITP:cytidine 5'-phosphotransferase (EC 2.7.1.48), encoded by 148604_._4_._peg_._1436.
- 5-10-Methylenetetrahydrofolate + dUMP => dTMP + Dihydrofolate in the cytosol. 5,10-Methylenetetrahydrofolate:dUMP C-methyltransferase (EC 2.1.1.45), encoded by 148604_._4_._peg_._1397.
- H2O + dTMP => Phosphate + Thymidine in the cytosol. Thymidylate 5'-phosphohydrolase (EC 3.1.3.35, 3.1.3.5), encoded by 148604_._4_._peg_._680.
- ATP + Thymidine <=> ADP + H+ + dTMP in the cytosol. ATP:thymidine 5'-phosphotransferase (EC 2.7.1.21), encoded by 148604_._4_._peg_._1969.
- ATP + H+ + dTMP <=> ADP + dTDP in the cytosol. ATP:dTMP phosphotransferase (EC 2.7.4.12, 2.7.4.13, 2.7.4.9), encoded by 148604_._4_._peg_._2128.
- UDP + trdrd => H2O + dUDP + trdox in the cytosol. 2'-Deoxyuridine 5'-diphosphate:oxidized-thioredoxin 2'-oxidoreductase (EC 1.17.4.1), encoded by 148604_._4_._peg_._350 and 148604_._4_._peg_._351 and 148604_._4_._peg_._94.
- H2O + dCMP => Phosphate + Deoxycytidine in the cytosol. 2'-Deoxycytidine 5'-monophosphate phosphohydrolase (EC 3.1.3.-, 3.1.3.5), encoded by 148604_._4_._peg_._680.
- H2O + H+ + Deoxycytidine => NH3 + Deoxyuridine in the cytosol. Deoxycytidine aminohydrolase (EC 3.5.4.14, 3.5.4.5), encoded by 148604_._4_._peg_._1136.
- H2O + H+ + dCMP => NH3 + dUMP in the cytosol. dCMP aminohydrolase (EC 3.5.4.12), encoded by 148604_._4_._peg_._1257.
- PRPP + Orotate => PPi + H+ + Orotidylic acid in the cytosol. Orotidine-5'-phosphate:diphosphate phospho-alpha-D-ribosyl-transferase (EC 2.4.2.10), encoded by 148604_._4_._peg_._1722 or 148604_._4_._peg_._1871.
- H+ + Orotidylic acid => CO2 + UMP in the cytosol. orotidine-5'-phosphate carboxy-lyase (UMP-forming) (EC 4.1.1.23), encoded by 148604_._4_._peg_._1723.
- H2O + S-Dihydroorotate <=> H+ + N-Carbamoyl-L-aspartate in the cytosol. (S)-Dihydroorotate amidohydrolase (EC 3.5.2.3), encoded by 148604_._4_._peg_._678.
- H2O + CMP => Phosphate + Cytidine in the cytosol. Cytidine-5'-monophosphate phosphohydrolase (EC 3.1.3.5, 3.1.3.91), encoded by 148604_._4_._peg_._680.
- GTP + Cytidine <=> GDP + CMP + H+ in the cytosol. GTP:cytidine 5'-phosphotransferase (EC 2.7.1.-, 2.7.1.48), encoded by 148604_._4_._peg_._1657.
- ATP + Cytidine <=> ADP + CMP + H+ in the cytosol. ATP:cytidine 5'-phosphotransferase (EC 2.7.1.-, 2.7.1.213, 2.7.1.48), encoded by 148604_._4_._peg_._1657.
- UTP + Cytidine <=> UDP + CMP + H+ in the cytosol. UTP:cytidine 5'-phosphotransferase (EC 2.7.1.48), encoded by 148604_._4_._peg_._1657.
- H2O + H+ + Cytidine => NH3 + Uridine in the cytosol. Cytidine aminohydrolase (EC 3.5.4.5), encoded by 148604_._4_._peg_._1136.
- H2O + ATP + L-Glutamine + UTP => ADP + Phosphate + L-Glutamate + CTP + 2 H+ in the cytosol. UTP:L-glutamine amido-ligase (ADP-forming) (EC 6.3.4.2), encoded by 148604_._4_._peg_._409 or 148604_._4_._peg_._158.
- ATP + NH3 + UTP <=> ADP + Phosphate + CTP + 2 H+ in the cytosol. UTP:ammonia ligase(ADP-forming) (EC 6.3.4.2), encoded by 148604_._4_._peg_._409 or 148604_._4_._peg_._158.
- H2O + H+ + 5-Methylcytosine => NH3 + Thymine in the cytosol. 5-Methylcytosine aminohydrolase (EC 3.5.4.1), encoded by 148604_._4_._peg_._100.
- NAD + Dihydrothymine <=> NADH + H+ + Thymine in the cytosol. 5,6-Dihydrothymine:NAD+ oxidoreductase (EC 1.3.1.1), encoded by 148604_._4_._peg_._1229.
- H2O + 2 ATP + L-Glutamine + H2CO3 => 2 ADP + Phosphate + L-Glutamate + 2 H+ + Carbamoylphosphate in the cytosol. hydrogen-carbonate:L-glutamine amido-ligase (ADP-forming, carbamate-phosphorylating) (EC 6.3.5.5), encoded by (148604_._4_._peg_._161 or 148604_._4_._peg_._675) and (148604_._4_._peg_._162 or 148604_._4_._peg_._676).
- L-Aspartate + Carbamoylphosphate => Phosphate + H+ + N-Carbamoyl-L-aspartate in the cytosol. Carbamoyl-phosphate:L-aspartate carbamoyltransferase (EC 2.1.3.2), encoded by 148604_._4_._peg_._677.

Subsystem: Pyrimidine metabolism